AAA023J06_SEED_model (celawson87/reverseEcology): Reactions with no subsystem
Organism: an organism or community that the file does not name
128 reactions and 74 genes.

1. anteisoheptadecanoyl-1-acylglycerol-3-phosphate O-acyltransferase (rxn10215_c0), EC 2.3.1.51
   1-anteisoheptadecanoyl-sn-glycerol 3-phosphate + fa12coa => 1,2-dianteisoheptadecanoyl-sn-glycerol 3-phosphate + CoA  (cytosol_0)
   Genes: kb|g.261661.CDS.224

2. anteisoheptadecanoyl-phosphatidate cytidylyltransferase (rxn10221_c0), EC 2.7.7.41
   1,2-dianteisoheptadecanoyl-sn-glycerol 3-phosphate + CTP <=> CDP-1,2-dianteisoheptadecanoylglycerol + PPi  (cytosol_0)
   Genes: kb|g.261661.CDS.285

3. anteisoheptadecanoyl-CDPdiacylglycerol:sn-glycerol-3-phosphate 3-phosphatidyltransferase (rxn10260_c0), EC 2.7.8.5
   CDP-1,2-dianteisoheptadecanoylglycerol + Glycerol-3-phosphate <=> Dianteisoheptadecanoylphosphatidylglycerophosphate + CMP  (cytosol_0)
   Genes: kb|g.261661.CDS.238 or kb|g.261661.CDS.522

4. aminopeptidase (rxn12636_c0)
   H+ + H2O + met-L-ala-L <=> L-Methionine + L-Alanine  (cytosol_0)
   Genes: kb|g.261661.CDS.488

5. aminopeptidase (rxn12644_c0)
   H2O + ala-L-Thr-L <=> L-Threonine + L-Alanine  (cytosol_0)
   Genes: kb|g.261661.CDS.488

6. aminopeptidase (rxn12640_c0)
   H2O + ala-L-glu-L <=> L-Glutamate + L-Alanine  (cytosol_0)
   Genes: kb|g.261661.CDS.488

7. aminopeptidase (rxn12634_c0)
   H2O + gly-glu-L <=> L-Glutamate + Glycine  (cytosol_0)
   Genes: kb|g.261661.CDS.488

8. GramNegativeBiomass auto biomass (biomass0)
   0.010648 Dianteisoheptadecanoylphosphatidylglycerol + 0.00309647 FAD + 0.00309647 2-Demethylmenaquinone 8 + 0.241799 L-Isoleucine + 0.50987 Glycine + 0.010648 Diisoheptadecanoylphosphatidylethanolamine + 0.00309647 NADP + 0.427934 L-Alanine + Protein biosynthesis + 0.0761465 L-Cysteine + 0.010648 Diisoheptadecanoylphosphatidylglycerol + 0.00309647 Zn2+ + 0.0250106 core oligosaccharide lipid A + 35.5403 H2O + 0.127801 L-Methionine + 0.154519 L-Phenylalanine + 0.0144662 dGTP + 0.0250106 Peptidoglycan polymer (n subunits) + 0.120677 L-Tyrosine + 0.00309647 CoA + 0.010648 Dianteisoheptadecanoylphosphatidylethanolamine + 0.00309647 Siroheme + 0.135407 GTP + 0.00309647 Cl- + 0.00309647 5-Methyltetrahydrofolate + 0.184355 L-Proline + 0.0908319 UTP + 0.00309647 Tetrahydrofolate + 0.00309647 Cu2+ + 0.352233 L-Valine + 0.010648 Stearoylcardiolipin (B. subtilis) + 0.00309647 10-Formyltetrahydrofolate + 0.375389 L-Leucine + 0.00309647 Spermidine + 0.00309647 Mn2+ + 0.00309647 Mg + 0.200831 L-Aspartate + 0.211073 L-Threonine + 0.285438 L-Lysine + 0.00309647 Putrescine + 0.00309647 Sulfate + 0.010648 Phosphatidylglycerol dioctadecanoyl + 0.010648 Isoheptadecanoylcardiolipin (B. subtilis) + 0.0792636 L-Histidine + 0.0472019 L-Tryptophan + RNA transcription + 0.00309647 TPP + 0.200831 L-Asparagine + 0.0250106 Bactoprenyl diphosphate + 0.179456 L-Serine + 0.219088 L-Glutamine + DNA replication + 0.00309647 Riboflavin + 0.00309647 Ca2+ + 0.0144662 dCTP + 0.00309647 Fe2+ + 0.010648 Anteisoheptadecanoylcardiolipin (B. subtilis) + 0.00309647 GSH + 0.00309647 Pyridoxal phosphate + 0.00309647 NAD + 0.00309647 Calomide + 0.00309647 Menaquinone 8 + 0.0175767 TTP + 0.00309647 Co2+ + 0.00309647 K+ + 0.0175767 dATP + 0.00309647 Ubiquinone-8 + 40.1102 ATP + 0.00309647 fe3 + 0.00309647 ACP + 0.00309647 S-Adenosyl-L-methionine + 0.0841036 CTP + 0.010648 phosphatidylethanolamine dioctadecanoyl + 0.246697 L-Arginine + 0.00309647 Heme + 0.219088 L-Glutamate => 40 ADP + 0.0250106 Peptidoglycan polymer (n-1 subunits) + 0.00309647 Dimethylbenzimidazole + 40 H+ + 0.00309647 Cobinamide + 0.00309647 apo-ACP + Biomass + 0.484604 PPi + 39.9969 Phosphate  (cytosol_0)

9. Peptidoglycan subunit synthesis (rxn10199_c0)
   Peptidoglycan polymer (n-1 subunits) + Undecaprenyl-diphospho-N-acetylmuramoyl--N-acetylglucosamine-L-ala-D-glu-meso-2-6-diaminopimeloyl-D-ala-D-ala <=> Bactoprenyl diphosphate + Peptidoglycan polymer (n subunits)  (cytosol_0)
   Genes: kb|g.261661.CDS.60

10. aminopeptidase (rxn12637_c0), EC 3.4.13.18
   gly-asp-L + H2O <=> L-Aspartate + Glycine  (cytosol_0)
   Genes: kb|g.261661.CDS.488

11. Gly-Cys aminopeptidase (rxn12844_c0), EC 3.4.11.2
   Gly-Cys + H2O <=> L-Cysteine + Glycine  (cytosol_0)
   Genes: kb|g.261661.CDS.488

12. aminopeptidase (rxn12645_c0)
   gly-asn-L + H2O <=> L-Asparagine + Glycine  (cytosol_0)
   Genes: kb|g.261661.CDS.488

13. Gly-Leu aminopeptidase (rxn12845_c0), EC 3.4.11.2
   Gly-Leu + H2O <=> L-Leucine + Glycine  (cytosol_0)
   Genes: kb|g.261661.CDS.488

14. aminopeptidase (rxn12641_c0), EC 3.4.13.18
   H2O + L-alanylglycine <=> L-Alanine + Glycine  (cytosol_0)
   Genes: kb|g.261661.CDS.488

15. aminopeptidase (rxn12646_c0), EC 3.4.13.18
   H2O + Gly-Gln <=> L-Glutamine + Glycine  (cytosol_0)
   Genes: kb|g.261661.CDS.488

16. Gly-Phe aminopeptidase (rxn12846_c0), EC 3.4.11.2
   Gly-Phe + H2O <=> L-Phenylalanine + Glycine  (cytosol_0)
   Genes: kb|g.261661.CDS.488

17. Gly-Try aminopeptidase (rxn12847_c0), EC 3.4.11.2
   H2O + Gly-Tyr <=> L-Tyrosine + Glycine  (cytosol_0)
   Genes: kb|g.261661.CDS.488

18. aminopeptidase (rxn12635_c0), EC 3.4.13.18
   Gly-Met + H2O <=> L-Methionine + Glycine  (cytosol_0)
   Genes: kb|g.261661.CDS.488

19. thiazole phosphate synthesis (rxn09310_c0)
   ATP + 1-deoxy-D-xylulose5-phosphate + L-Tyrosine + L-Cysteine => 4-Hydroxy-benzylalcohol + AMP + 4-Methyl-5--2-phosphoethyl-thiazole + L-Alanine + H2O + CO2 + PPi  (cytosol_0)
   Genes: unknown genes and kb|g.261661.CDS.243 and unknown genes

20. aminopeptidase (rxn12633_c0), EC 3.4.13.18
   H2O + ala-L-asp-L <=> L-Aspartate + L-Alanine  (cytosol_0)
   Genes: kb|g.261661.CDS.488

21. aminopeptidase (rxn12642_c0), EC 3.4.13.18
   H2O + Ala-His <=> L-Histidine + L-Alanine  (cytosol_0)
   Genes: kb|g.261661.CDS.488

22. aminopeptidase (rxn12639_c0), EC 3.4.13.18
   H2O + Ala-Gln <=> L-Glutamine + L-Alanine  (cytosol_0)
   Genes: kb|g.261661.CDS.488

23. fumarate reductase (rxn08527_c0), EC 1.3.99.1
   Fumarate + Menaquinol 8 <=> Succinate + Menaquinone 8  (cytosol_0)
   Genes: ((kb|g.261661.CDS.97 or kb|g.261661.CDS.103) and kb|g.261661.CDS.96) or kb|g.261661.CDS.96

24. fumarate reductase (rxn08528_c0), EC 1.3.99.1
   Fumarate + 2-Demethylmenaquinol 8 <=> Succinate + 2-Demethylmenaquinone 8  (cytosol_0)
   Genes: ((kb|g.261661.CDS.97 or kb|g.261661.CDS.103) and kb|g.261661.CDS.96) or kb|g.261661.CDS.96

25. 2-Methylpropanoyl-CoA:oxygen 2,3-oxidoreductase (rxn01923_c0), EC 1.3.99.2
   2 Isobutyryl-CoA + O2 => 2 Methacrylyl-CoA + 2 H2O  (cytosol_0)
   Genes: kb|g.261661.CDS.638 or kb|g.261661.CDS.151

26. aldehyde dehydrogenase (glyoxylate, NAD) (rxn05734_c0)
   H2O + Glyoxalate + NAD <=> 2 H+ + Oxalate + NADH  (cytosol_0)
   Genes: kb|g.261661.CDS.452 or kb|g.261661.CDS.694 or kb|g.261661.CDS.672 or kb|g.261661.CDS.669 or kb|g.261661.CDS.252

27. 10-methyl-3-oxo-undecanoyl-ACP:NADP+ oxidoreductase (rxn05422_c0), EC 1.1.1.0
   H+ + 10-methyl-3-oxo-undecanoyl-ACP + NADPH <=> NADP + 10-methyl-3-hydroxy-undecanoyl-ACP  (cytosol_0)
   Genes: kb|g.261661.CDS.514 or kb|g.261661.CDS.507 or kb|g.261661.CDS.150 or kb|g.261661.CDS.312

28. 10-methyl-trans-undec-2-enoyl-ACP:NAD+ oxidoreductase (A-specific) (rxn05448_c0), EC 1.3.1.0
   H+ + NADH + 10-methyl-trans-undec-2-enoyl-ACP => NAD + 10-methyl-undecanoyl-ACP  (cytosol_0)
   Genes: kb|g.261661.CDS.311

29. NCAIR synthetase and NCAIR mutase (rxn05229_c0)
   ATP + AIR + H2CO3 => 5'-Phosphoribosyl-4-carboxy-5-aminoimidazole + H+ + Phosphate + ADP  (cytosol_0)
   Genes: kb|g.261661.CDS.623 and kb|g.261661.CDS.624

30. 10-methyl-3-oxo-dodecanoyl-ACP:NADP+ oxidoreductase (rxn05372_c0), EC 1.1.1.0
   H+ + 10-methyl-3-oxo-dodecanoyl-ACP + NADPH <=> 10-methyl-3-hydroxy-dodecanoyl-ACP + NADP  (cytosol_0)
   Genes: kb|g.261661.CDS.514 or kb|g.261661.CDS.507 or kb|g.261661.CDS.150 or kb|g.261661.CDS.312

31. D-Glucose-6-phosphate ketol-isomerase (rxn00558_c0), EC 5.3.1.9
   D-glucose-6-phosphate <=> D-fructose-6-phosphate  (cytosol_0)
   Genes: kb|g.261661.CDS.632

32. NAD kinase (dTTP) (rxn10060_c0), EC 2.7.1.23
   TTP + NAD <=> NADP + dTDP  (cytosol_0)
   Genes: kb|g.261661.CDS.292

33. isohexadecanoyl-1-acylglycerol-3-phosphate O-acyltransferase (rxn10219_c0), EC 2.3.1.51
   1-isohexadecanoyl-sn-glycerol 3-phosphate + fa6coa => 1,2-diisohexadecanoyl-sn-glycerol 3-phosphate + CoA  (cytosol_0)
   Genes: kb|g.261661.CDS.224

34. isohexadecanoyl-phosphatidate cytidylyltransferase (rxn10225_c0), EC 2.7.7.41
   1,2-diisohexadecanoyl-sn-glycerol 3-phosphate + CTP <=> CDP-1,2-diisohexadecanoylglycerol + PPi  (cytosol_0)
   Genes: kb|g.261661.CDS.285

35. isohexadecanoyl-CDPdiacylglycerol:sn-glycerol-3-phosphate 3-phosphatidyltransferase (rxn10264_c0), EC 2.7.8.5
   CDP-1,2-diisohexadecanoylglycerol + Glycerol-3-phosphate <=> Diisohexadecanoylphosphatidylglycerophosphate + CMP  (cytosol_0)
   Genes: kb|g.261661.CDS.238 or kb|g.261661.CDS.522

36. 12-methyl-3-oxo-tetra-decanoyl-ACP:NADP+ oxidoreductase (rxn05376_c0), EC 1.1.1.0
   H+ + 12-methyl-3-oxo-tetra-decanoyl-ACP + NADPH <=> 12-methyl-3-hydroxy-tetra-decanoyl-ACP + NADP  (cytosol_0)
   Genes: kb|g.261661.CDS.514 or kb|g.261661.CDS.507 or kb|g.261661.CDS.150 or kb|g.261661.CDS.312

37. cysteine synthase (Thiosulfate) (rxn05733_c0), EC 2.5.1.47
   H2S2O3 + trdrd + O-Acetyl-L-serine => trdox + L-Cysteine + Sulfite + Acetate  (cytosol_0)
   Genes: kb|g.261661.CDS.433 or kb|g.261661.CDS.259

38. 12-methyl-trans-tetra-dec-2-enoyl-ACP:NAD+ oxidoreductase (A-specific) (rxn05437_c0), EC 1.3.1.0
   H+ + NADH + 12-methyl-trans-tetra-dec-2-enoyl-ACP => 12-methyl-tetra-decanoyl-ACP + NAD  (cytosol_0)
   Genes: kb|g.261661.CDS.311

39. Undecaprenyl-diphospho-N-acetylmuramoyl-(N-acetylglucosamine)- (rxn03409_c0), EC 6.3.1.2
   ATP + NH3 + Undecaprenyl-diphospho-N-acetylmuramoyl--N-acetylglucosamine-L-ala-D-glu-meso-2-6-diaminopimeloyl-D-ala-D-ala => H+ + Phosphate + Undecaprenyl-diphospho-N-acetylmuramoyl-(N-acetylglucosamine)-L-alanyl-D-glutaminyl-meso-2,6-diaminopimeloyl-D-alanyl-D-alanine + ADP  (cytosol_0)
   Genes: kb|g.261661.CDS.431

40. Protein biosynthesis (rxn13782_c0)
   => Protein biosynthesis  (cytosol_0)
   Genes: unknown genes and kb|g.261661.CDS.305 and unknown gene and kb|g.261661.CDS.263 and unknown gene and kb|g.261661.CDS.281 and kb|g.261661.CDS.250 and unknown genes and kb|g.261661.CDS.306 and kb|g.261661.CDS.270 and kb|g.261661.CDS.298 and unknown genes and kb|g.261661.CDS.78 and unknown genes and kb|g.261661.CDS.218 and kb|g.261661.CDS.309 and kb|g.261661.CDS.207 and kb|g.261661.CDS.308 and kb|g.261661.CDS.93 and unknown genes and kb|g.261661.CDS.58 and unknown genes and kb|g.261661.CDS.271 and unknown genes and kb|g.261661.CDS.269 and kb|g.261661.CDS.606 and unknown genes and kb|g.261661.CDS.55 and unknown genes and kb|g.261661.CDS.200 and unknown genes and kb|g.261661.CDS.264

41. trans-Octodec-2-enoyl-ACP:NAD+ oxidoreductase (A-specific) (rxn05464_c0), EC 1.3.1.0
   H+ + NADH + trans-Octodec-2-enoyl-ACP => Octodecanoyl-ACP + NAD  (cytosol_0)
   Genes: kb|g.261661.CDS.311

42. DNA replication (rxn13783_c0)
   => DNA replication  (cytosol_0)
   Genes: kb|g.261661.CDS.84 and kb|g.261661.CDS.83 and (kb|g.261661.CDS.420 or kb|g.261661.CDS.419) and unknown genes and kb|g.261661.CDS.262 and kb|g.261661.CDS.350 and kb|g.261661.CDS.205 and kb|g.261661.CDS.57 and kb|g.261661.CDS.517 and unknown gene and kb|g.261661.CDS.31 and kb|g.261661.CDS.516 and unknown gene and kb|g.261661.CDS.33 and kb|g.261661.CDS.79 and unknown genes and kb|g.261661.CDS.80 and unknown genes and kb|g.261661.CDS.245 and unknown gene

43. 5-methyl-3-oxo-hexanoyl-ACP:NADP+ oxidoreductase (rxn05385_c0), EC 1.1.1.0
   5-methyl-3-oxo-hexanoyl-ACP + H+ + NADPH <=> NADP + 5-methyl-3-hydroxy-hexanoyl-ACP  (cytosol_0)
   Genes: kb|g.261661.CDS.514 or kb|g.261661.CDS.507 or kb|g.261661.CDS.150 or kb|g.261661.CDS.312

44. 13-methyl-trans-tetra-dec-2-enoyl-ACP:NAD+ oxidoreductase (A-specific) (rxn05443_c0), EC 1.3.1.0
   H+ + NADH + 13-methyl-trans-tetra-dec-2-enoyl-ACP => 13-methyl-tetra-decanoyl-ACP + NAD  (cytosol_0)
   Genes: kb|g.261661.CDS.311

45. 1-octadec-7-enoyl-sn-glycerol 3-phosphate O-acyltransferase (n-C18:1) (rxn08089_c0), EC 2.3.1.51
   1-octadec-11-enoyl-sn-glycerol 3-phosphate + Octadecenoyl-ACP => ACP + 1,2-dioctadec-11-enoyl-sn-glycerol 3-phosphate  (cytosol_0)
   Genes: kb|g.261661.CDS.224

46. CDP-diacylglycerol synthetase (n-C18:1) (rxn08312_c0), EC 2.7.7.41
   1,2-dioctadec-11-enoyl-sn-glycerol 3-phosphate + CTP <=> CDP-1,2-dioctadec-11-enoylglycerol + PPi  (cytosol_0)
   Genes: kb|g.261661.CDS.285

47. Phosphatidylglycerol synthase (n-C18:1) (rxn09114_c0), EC 2.7.8.5
   CDP-1,2-dioctadec-11-enoylglycerol + Glycerol-3-phosphate <=> Phosphatidylglycerophosphate dioctadec-11-enoyl + CMP  (cytosol_0)
   Genes: kb|g.261661.CDS.238 or kb|g.261661.CDS.522

48. 6-methyl-trans-oct-2-enoyl-ACP:NAD+ oxidoreductase (A-specific) (rxn05434_c0), EC 1.3.1.0
   H+ + NADH + 6-methyl-trans-oct-2-enoyl-ACP => 6-methyl-octanoyl-ACP + NAD  (cytosol_0)
   Genes: kb|g.261661.CDS.311

49. myristoyl-1-acylglycerol-3-phosphate O-acyltransferase (rxn10212_c0), EC 2.3.1.51
   1-tetradecanoyl-sn-glycerol 3-phosphate + Myristoyl-CoA => 1,2-ditetradecanoyl-sn-glycerol 3-phosphate + CoA  (cytosol_0)
   Genes: kb|g.261661.CDS.224

50. CDP-diacylglycerol synthetase (n-C14:0) (rxn08307_c0), EC 2.7.7.41
   1,2-ditetradecanoyl-sn-glycerol 3-phosphate + CTP <=> CDP-1,2-ditetradecanoylglycerol + PPi  (cytosol_0)
   Genes: kb|g.261661.CDS.285

51. Phosphatidylglycerol synthase (n-C14:0) (rxn09109_c0), EC 2.7.8.5
   CDP-1,2-ditetradecanoylglycerol + Glycerol-3-phosphate <=> Phosphatidylglycerophosphate ditetradecanoyl + CMP  (cytosol_0)
   Genes: kb|g.261661.CDS.238 or kb|g.261661.CDS.522

52. succinate dehyrdogenase (rxn10126_c0)
   Ubiquinone-8 + FADH2 => FAD + Ubiquinol-8  (cytosol_0)
   Genes: (kb|g.261661.CDS.97 or kb|g.261661.CDS.103) and kb|g.261661.CDS.96

53. 1-tetradecanoyl-sn-glycerol 3-phosphate O-acyltransferase (n-C12:0) (rxn08083_c0), EC 2.3.1.51
   1-dodecanoyl-sn-glycerol 3-phosphate + Dodecanoyl-ACP => 1,2-didodecanoyl-sn-glycerol 3-phosphate + ACP  (cytosol_0)
   Genes: kb|g.261661.CDS.224

54. CDP-diacylglycerol synthetase (n-C12:0) (rxn08306_c0), EC 2.7.7.41
   1,2-didodecanoyl-sn-glycerol 3-phosphate + CTP <=> PPi + CDP-1,2-didodecanoylglycerol  (cytosol_0)
   Genes: kb|g.261661.CDS.285

55. Phosphatidylglycerol synthase (n-C12:0) (rxn09108_c0), EC 2.7.8.5
   Glycerol-3-phosphate + CDP-1,2-didodecanoylglycerol <=> Phosphatidylglycerophosphate didodecanoyl + CMP  (cytosol_0)
   Genes: kb|g.261661.CDS.238 or kb|g.261661.CDS.522

56. 10-methyl-trans-dodec-2-enoyl-ACP:NAD+ oxidoreductase (A-specific) (rxn05436_c0), EC 1.3.1.0
   H+ + NADH + 10-methyl-trans-dodec-2-enoyl-ACP => 10-methyl-dodecanoyl-ACP + NAD  (cytosol_0)
   Genes: kb|g.261661.CDS.311

57. Glycerophosphodiester phosphodiesterase (Glycerophosphoglycerol) (rxn08669_c0), EC 3.1.4.46
   H2O + Glycerophosphoglycerol => Glycerol-3-phosphate + Glycerol  (cytosol_0)
   Genes: kb|g.261661.CDS.91

58. isoheptadecanoyl-CDPdiacylglycerol:sn-glycerol-3-phosphate 3-phosphatidyltransferase (rxn10259_c0), EC 2.7.8.5
   CDP-1,2-diisoheptadecanoylglycerol + Glycerol-3-phosphate <=> Diisoheptadecanoylphosphatidylglycerophosphate + CMP  (cytosol_0)
   Genes: kb|g.261661.CDS.238 or kb|g.261661.CDS.522

59. Phosphatidylglycerol synthase (n-C16:0) (rxn09111_c0), EC 2.7.8.5
   Glycerol-3-phosphate + CDP-1,2-dihexadecanoylglycerol <=> Phosphatidylglycerophosphate dihexadecanoyl + CMP  (cytosol_0)
   Genes: kb|g.261661.CDS.238 or kb|g.261661.CDS.522

60. anteisopentadecanoyl-CDPdiacylglycerol:sn-glycerol-3-phosphate 3-phosphatidyltransferase (rxn10263_c0), EC 2.7.8.5
   Glycerol-3-phosphate + CDP-1,2-dianteisopentadecanoylglycerol <=> Dianteisopentadecanoylphosphatidylglycerophosphate + CMP  (cytosol_0)
   Genes: kb|g.261661.CDS.238 or kb|g.261661.CDS.522

61. Phosphatidylglycerol synthase (n-C14:1) (rxn09110_c0), EC 2.7.8.5
   Glycerol-3-phosphate + CDP-1,2-ditetradec-7-enoylglycerol <=> Phosphatidylglycerophosphate ditetradec-7-enoyl + CMP  (cytosol_0)
   Genes: kb|g.261661.CDS.238 or kb|g.261661.CDS.522

62. Phosphatidylglycerol synthase (n-C18:0) (rxn09113_c0), EC 2.7.8.5
   CDP-1,2-dioctadecanoylglycerol + Glycerol-3-phosphate <=> Phosphatidylglycerophosphate dioctadecanoyl + CMP  (cytosol_0)
   Genes: kb|g.261661.CDS.238 or kb|g.261661.CDS.522

63. isotetradecanoyl-CDPdiacylglycerol:sn-glycerol-3-phosphate 3-phosphatidyltransferase (rxn10261_c0), EC 2.7.8.5
   Glycerol-3-phosphate + CDP-1,2-diisotetradecanoylglycerol <=> Diisotetradecanoylphosphatidylglycerophosphate + CMP  (cytosol_0)
   Genes: kb|g.261661.CDS.238 or kb|g.261661.CDS.522

64. Phosphatidylglycerol synthase (n-C16:1) (rxn09112_c0), EC 2.7.8.5
   Glycerol-3-phosphate + CDP-1,2-dihexadec-9-enoylglycerol <=> Phosphatidylglycerophosphate dihexadec-9-enoyl + CMP  (cytosol_0)
   Genes: kb|g.261661.CDS.238 or kb|g.261661.CDS.522

65. isopentadecanoyl-CDPdiacylglycerol:sn-glycerol-3-phosphate 3-phosphatidyltransferase (rxn10262_c0), EC 2.7.8.5
   Glycerol-3-phosphate + CDP-1,2-diisopentadecanoylglycerol <=> Diisopentadecanoylphosphatidylglycerophosphate + CMP  (cytosol_0)
   Genes: kb|g.261661.CDS.238 or kb|g.261661.CDS.522

66. 11-methyl-3-oxo-dodecanoyl-ACP:NADP+ oxidoreductase (rxn05397_c0), EC 1.1.1.0
   H+ + 11-methyl-3-oxo-dodecanoyl-ACP + NADPH <=> 11-methyl-3-hydroxy-dodecanoyl-ACP + NADP  (cytosol_0)
   Genes: kb|g.261661.CDS.514 or kb|g.261661.CDS.507 or kb|g.261661.CDS.150 or kb|g.261661.CDS.312

67. isoheptadecanoyl-1-acylglycerol-3-phosphate O-acyltransferase (rxn10214_c0), EC 2.3.1.51
   fa11coa + 1-isoheptadecanoyl-sn-glycerol 3-phosphate => 1,2-diisoheptadecanoyl-sn-glycerol 3-phosphate + CoA  (cytosol_0)
   Genes: kb|g.261661.CDS.224

68. isoheptadecanoyl-phosphatidate cytidylyltransferase (rxn10220_c0), EC 2.7.7.41
   1,2-diisoheptadecanoyl-sn-glycerol 3-phosphate + CTP <=> CDP-1,2-diisoheptadecanoylglycerol + PPi  (cytosol_0)
   Genes: kb|g.261661.CDS.285

69. 2-Acetolactate methylmutase (rxn02187_c0), EC 5.4.99.3
   ALCTT <=> 2-Oxo-3-hydroxyisovalerate  (cytosol_0)
   Genes: kb|g.261661.CDS.275

70. PPTT (rxn03892_c0), EC 2.5.1.33
   pendp + Isopentenyldiphosphate => all-trans-Hexaprenyl diphosphate + PPi  (cytosol_0)
   Genes: kb|g.261661.CDS.335

71. trans-hexaprenyltranstransferase (rxn03891_c0), EC 2.5.1.30
   all-trans-Hexaprenyl diphosphate + Isopentenyldiphosphate => all-trans-Heptaprenyl diphosphate + PPi  (cytosol_0)
   Genes: kb|g.261661.CDS.335

72. rxn12008 (rxn12008_c0), EC 2.5.1.-
   Isopentenyldiphosphate + all-trans-Heptaprenyl diphosphate => Farnesylfarnesylgeraniol + PPi  (cytosol_0)
   Genes: kb|g.261661.CDS.335

73. 3-Hydroxyoctodecanoyl-ACP:NADP+ oxidoreductase (rxn05461_c0), EC 1.1.1.0
   H+ + 3-Oxooctodecanoyl-ACP + NADPH <=> NADP + 3-Hydroxyoctodecanoyl-ACP  (cytosol_0)
   Genes: kb|g.261661.CDS.514 or kb|g.261661.CDS.507 or kb|g.261661.CDS.150 or kb|g.261661.CDS.312

74. 8-methyl-3-oxo-decanoyl-ACP:NADP+ oxidoreductase (rxn05368_c0), EC 1.1.1.0
   H+ + 8-methyl-3-oxo-decanoyl-ACP + NADPH <=> NADP + 8-methyl-3-hydroxy-decanoyl-ACP  (cytosol_0)
   Genes: kb|g.261661.CDS.514 or kb|g.261661.CDS.507 or kb|g.261661.CDS.150 or kb|g.261661.CDS.312

75. palmitoyl-1-acylglycerol-3-phosphate O-acyltransferase (rxn10211_c0), EC 2.3.1.51
   Palmitoyl-CoA + 1-hexadecanoyl-sn-glycerol 3-phosphate => 1,2-dihexadecanoyl-sn-glycerol 3-phosphate + CoA  (cytosol_0)
   Genes: kb|g.261661.CDS.224

76. CDP-diacylglycerol synthetase (n-C16:0) (rxn08309_c0), EC 2.7.7.41
   1,2-dihexadecanoyl-sn-glycerol 3-phosphate + CTP <=> PPi + CDP-1,2-dihexadecanoylglycerol  (cytosol_0)
   Genes: kb|g.261661.CDS.285

77. 8-methyl-3-oxo-nonanoyl-ACP:NADP+ oxidoreductase (rxn05418_c0), EC 1.1.1.0
   8-methyl-3-oxo-nonanoyl-ACP + H+ + NADPH <=> 8-methyl-3-hydroxy-nonanoyl-ACP + NADP  (cytosol_0)
   Genes: kb|g.261661.CDS.514 or kb|g.261661.CDS.507 or kb|g.261661.CDS.150 or kb|g.261661.CDS.312

78. 9-methyl-3-oxo-decanoyl-ACP:NADP+ oxidoreductase (rxn05393_c0), EC 1.1.1.0
   9-methyl-3-oxo-decanoyl-ACP + H+ + NADPH <=> NADP + 9-methyl-3-hydroxy-decanoyl-ACP  (cytosol_0)
   Genes: kb|g.261661.CDS.514 or kb|g.261661.CDS.507 or kb|g.261661.CDS.150 or kb|g.261661.CDS.312

79. 7-methyl-trans-oct-2-enoyl-ACP:NAD+ oxidoreductase (A-specific) (rxn05440_c0), EC 1.3.1.0
   7-methyl-trans-oct-2-enoyl-ACP + H+ + NADH => NAD + 7-methyl-octanoyl-ACP  (cytosol_0)
   Genes: kb|g.261661.CDS.311

80. anteisopentadecanoyl-1-acylglycerol-3-phosphate O-acyltransferase (rxn10218_c0), EC 2.3.1.51
   fa4coa + 1-anteisopentadecanoyl-sn-glycerol 3-phosphate => 1,2-dianteisopentadecanoyl-sn-glycerol 3-phosphate + CoA  (cytosol_0)
   Genes: kb|g.261661.CDS.224

81. anteisopentadecanoyl-phosphatidate cytidylyltransferase (rxn10224_c0), EC 2.7.7.41
   1,2-dianteisopentadecanoyl-sn-glycerol 3-phosphate + CTP <=> PPi + CDP-1,2-dianteisopentadecanoylglycerol  (cytosol_0)
   Genes: kb|g.261661.CDS.285

82. 15-methyl-trans-hexa-dec-2-enoyl-ACP:NAD+ oxidoreductase (A-specific) (rxn05444_c0), EC 1.3.1.0
   H+ + NADH + 15-methyl-trans-hexa-dec-2-enoyl-ACP => NAD + 15-methyl-hexa-decanoyl-ACP  (cytosol_0)
   Genes: kb|g.261661.CDS.311

83. hydrogen peroxide reductase (thioredoxin) (rxn09296_c0), EC 1.11.1.-
   trdrd + H2O2 => trdox + 2 H2O  (cytosol_0)
   Genes: kb|g.261661.CDS.68

84. 4-methyl-trans-hex-2-enoyl-ACP:NAD+ oxidoreductase (A-specific) (rxn05433_c0), EC 1.3.1.0
   H+ + 4-methyl-trans-hex-2-enoyl-ACP + NADH => NAD + 4-methyl-hexanoyl-ACP  (cytosol_0)
   Genes: kb|g.261661.CDS.311

85. RNA transcription (rxn13784_c0)
   => RNA transcription  (cytosol_0)
   Genes: unknown genes and kb|g.261661.CDS.63 and unknown genes and kb|g.261661.CDS.197 and unknown genes and kb|g.261661.CDS.206 and unknown genes

86. 1-hexadecanoyl-sn-glycerol 3-phosphate O-acyltransferase (n-C16:0) (rxn08086_c0), EC 2.3.1.51
   1-hexadecanoyl-sn-glycerol 3-phosphate + Palmitoyl-ACP => ACP + 1,2-dihexadecanoyl-sn-glycerol 3-phosphate  (cytosol_0)
   Genes: kb|g.261661.CDS.224

87. 12-methyl-trans-tridec-2-enoyl-ACP:NAD+ oxidoreductase (A-specific) (rxn05449_c0), EC 1.3.1.0
   H+ + NADH + 12-methyl-trans-tridec-2-enoyl-ACP => 12-methyl-tridecanoyl-ACP + NAD  (cytosol_0)
   Genes: kb|g.261661.CDS.311

88. 9-methyl-trans-dec-2-enoyl-ACP:NAD+ oxidoreductase (A-specific) (rxn05441_c0), EC 1.3.1.0
   H+ + NADH + 9-methyl-trans-dec-2-enoyl-ACP => 9-methyl-decanoyl-ACP + NAD  (cytosol_0)
   Genes: kb|g.261661.CDS.311

89. 12-methyl-3-oxo-tridecanoyl-ACP:NADP+ oxidoreductase (rxn05426_c0), EC 1.1.1.0
   12-methyl-3-oxo-tridecanoyl-ACP + H+ + NADPH <=> NADP + 12-methyl-3-hydroxy-tridecanoyl-ACP  (cytosol_0)
   Genes: kb|g.261661.CDS.514 or kb|g.261661.CDS.507 or kb|g.261661.CDS.150 or kb|g.261661.CDS.312

90. 6-methyl-3-oxo-octanoyl-ACP:NADP+ oxidoreductase (rxn05364_c0), EC 1.1.1.0
   H+ + 6-methyl-3-oxo-octanoyl-ACP + NADPH <=> 6-methyl-3-hydroxy-octanoyl-ACP + NADP  (cytosol_0)
   Genes: kb|g.261661.CDS.514 or kb|g.261661.CDS.507 or kb|g.261661.CDS.150 or kb|g.261661.CDS.312

91. isopentadecanoyl-1-acylglycerol-3-phosphate O-acyltransferase (rxn10217_c0), EC 2.3.1.51
   1-isopentadecanoyl-sn-glycerol 3-phosphate + fa3coa => 1,2-diisopentadecanoyl-sn-glycerol 3-phosphate + CoA  (cytosol_0)
   Genes: kb|g.261661.CDS.224

92. isopentadecanoyl-phosphatidate cytidylyltransferase (rxn10223_c0), EC 2.7.7.41
   1,2-diisopentadecanoyl-sn-glycerol 3-phosphate + CTP <=> PPi + CDP-1,2-diisopentadecanoylglycerol  (cytosol_0)
   Genes: kb|g.261661.CDS.285

93. 14-methyl-3-oxo-pentadecanoyl-ACP:NADP+ oxidoreductase (rxn05430_c0), EC 1.1.1.0
   H+ + 14-methyl-3-oxo-pentadecanoyl-ACP + NADPH <=> NADP + 14-methyl-3-hydroxy-pentadecanoyl-ACP  (cytosol_0)
   Genes: kb|g.261661.CDS.514 or kb|g.261661.CDS.507 or kb|g.261661.CDS.150 or kb|g.261661.CDS.312

94. 4-methyl-trans-pent-2-enoyl-ACP:NAD+ oxidoreductase (A-specific) (rxn05445_c0), EC 1.3.1.0
   H+ + NADH + 4-methyl-trans-pent-2-enoyl-ACP => NAD + 4-methyl-pentanoyl-ACP  (cytosol_0)
   Genes: kb|g.261661.CDS.311

95. 6-methyl-trans-hept-2-enoyl-ACP:NAD+ oxidoreductase (A-specific) (rxn05446_c0), EC 1.3.1.0
   H+ + 6-methyl-trans-hept-2-enoyl-ACP + NADH => NAD + 6-methyl-heptanoyl-ACP  (cytosol_0)
   Genes: kb|g.261661.CDS.311

96. 8-methyl-trans-dec-2-enoyl-ACP:NAD+ oxidoreductase (A-specific) (rxn05435_c0), EC 1.3.1.0
   8-methyl-trans-dec-2-enoyl-ACP + H+ + NADH => 8-methyl-decanoyl-ACP + NAD  (cytosol_0)
   Genes: kb|g.261661.CDS.311

97. 4-methyl-3-oxo-pentanoyl-ACP:NADP+ oxidoreductase (rxn05410_c0), EC 1.1.1.0
   H+ + 4-methyl-3-oxo-pentanoyl-ACP + NADPH <=> NADP + 4-methyl-3-hydroxy-pentanoyl-ACP  (cytosol_0)
   Genes: kb|g.261661.CDS.514 or kb|g.261661.CDS.507 or kb|g.261661.CDS.150 or kb|g.261661.CDS.312

98. 1-hexadec-7-enoyl-sn-glycerol 3-phosphate O-acyltransferase (n-C16:1) (rxn08087_c0), EC 2.3.1.51
   Hexadecenoyl-ACP + 1-hexadec-9-enoyl-sn-glycerol 3-phosphate => ACP + 1,2-dihexadec-9-enoyl-sn-glycerol 3-phosphate  (cytosol_0)
   Genes: kb|g.261661.CDS.224

99. CDP-diacylglycerol synthetase (n-C16:1) (rxn08310_c0), EC 2.7.7.41
   1,2-dihexadec-9-enoyl-sn-glycerol 3-phosphate + CTP <=> PPi + CDP-1,2-dihexadec-9-enoylglycerol  (cytosol_0)
   Genes: kb|g.261661.CDS.285

100. 5-methyl-trans-hex-2-enoyl-ACP:NAD+ oxidoreductase (A-specific) (rxn05439_c0), EC 1.3.1.0
   H+ + NADH + 5-methyl-trans-hex-2-enoyl-ACP => 5-methyl-hexanoyl-ACP + NAD  (cytosol_0)
   Genes: kb|g.261661.CDS.311

101. 13-methyl-3-oxo-tetra-decanoyl-ACP:NADP+ oxidoreductase (rxn05401_c0), EC 1.1.1.0
   13-methyl-3-oxo-tetra-decanoyl-ACP + H+ + NADPH <=> NADP + 13-methyl-3-hydroxy-tetra-decanoyl-ACP  (cytosol_0)
   Genes: kb|g.261661.CDS.514 or kb|g.261661.CDS.507 or kb|g.261661.CDS.150 or kb|g.261661.CDS.312

102. 1-octadecanoyl-sn-glycerol 3-phosphate O-acyltransferase (n-C18:0) (rxn08088_c0), EC 2.3.1.51
   Octadecanoyl-ACP + 1-octadecanoyl-sn-glycerol 3-phosphate => ACP + 1,2-dioctadecanoyl-sn-glycerol 3-phosphate  (cytosol_0)
   Genes: kb|g.261661.CDS.224

103. CDP-diacylglycerol synthetase (n-C18:0) (rxn08311_c0), EC 2.7.7.41
   1,2-dioctadecanoyl-sn-glycerol 3-phosphate + CTP <=> CDP-1,2-dioctadecanoylglycerol + PPi  (cytosol_0)
   Genes: kb|g.261661.CDS.285

104. 11-methyl-trans-dodec-2-enoyl-ACP:NAD+ oxidoreductase (A-specific) (rxn05442_c0), EC 1.3.1.0
   H+ + NADH + 11-methyl-trans-dodec-2-enoyl-ACP => NAD + 11-methyl-dodecanoyl-ACP  (cytosol_0)
   Genes: kb|g.261661.CDS.311

105. Undecaprenyl-diphospho-N-acetylmuramoyl-(N-acetylglucosamine)- (rxn03406_c0), EC 6.3.1.2
   ATP + NH3 + Undecaprenyl-diphospho-N-acetylmuramoyl-(N-acetylglucosamine)-L-alanyl-D-glutamyl-L-lysyl-D-alanyl-D-alanine => H+ + Phosphate + Undecaprenyl-diphospho-N-acetylmuramoyl-(N-acetylglucosamine)-L-alanyl-D-glutaminyl-L-lysyl-D-alanyl-D-alanine + ADP  (cytosol_0)
   Genes: kb|g.261661.CDS.431

106. aldehyde dehydrogenase (aminoacetaldehyde, NAD) (rxn05735_c0)
   H2O + NAD + Aminoacetaldehyde => 2 H+ + NADH + Glycine  (cytosol_0)
   Genes: kb|g.261661.CDS.452 or kb|g.261661.CDS.694 or kb|g.261661.CDS.672 or kb|g.261661.CDS.669 or kb|g.261661.CDS.252

107. aminopeptidase (rxn12638_c0)
   gly-pro-L + H2O => H+ + L-Proline + Glycine  (cytosol_0)
   Genes: kb|g.261661.CDS.488

108. aminopeptidase (rxn12643_c0), EC 3.4.13.18
   H2O + Ala-Leu => L-Leucine + L-Alanine  (cytosol_0)
   Genes: kb|g.261661.CDS.488

109. 8-methyl-trans-non-2-enoyl-ACP:NAD+ oxidoreductase (A-specific) (rxn05447_c0), EC 1.3.1.0
   8-methyl-trans-non-2-enoyl-ACP + H+ + NADH => 8-methyl-nonanoyl-ACP + NAD  (cytosol_0)
   Genes: kb|g.261661.CDS.311

110. 4-methyl-3-oxo-hexanoyl-ACP:NADP+ oxidoreductase (rxn05360_c0), EC 1.1.1.0
   4-methyl-3-oxo-hexanoyl-ACP + H+ + NADPH <=> NADP + 4-methyl-3-hydroxy-hexanoyl-ACP  (cytosol_0)
   Genes: kb|g.261661.CDS.514 or kb|g.261661.CDS.507 or kb|g.261661.CDS.150 or kb|g.261661.CDS.312

111. 14-methyl-trans-hexa-dec-2-enoyl-ACP:NAD+ oxidoreductase (A-specific) (rxn05438_c0), EC 1.3.1.0
   14-methyl-trans-hexa-dec-2-enoyl-ACP + H+ + NADH => 14-methyl-hexa-decanoyl-ACP + NAD  (cytosol_0)
   Genes: kb|g.261661.CDS.311

112. 1-tetradec-7-enoyl-sn-glycerol 3-phosphate O-acyltransferase (n-C14:1) (rxn08085_c0), EC 2.3.1.51
   Tetradecenoyl-ACP + 1-tetradec-7-enoyl-sn-glycerol 3-phosphate => ACP + 1,2-ditetradec-7-enoyl-sn-glycerol 3-phosphate  (cytosol_0)
   Genes: kb|g.261661.CDS.224

113. CDP-diacylglycerol synthetase (n-C14:1) (rxn08308_c0), EC 2.7.7.41
   1,2-ditetradec-7-enoyl-sn-glycerol 3-phosphate + CTP <=> PPi + CDP-1,2-ditetradec-7-enoylglycerol  (cytosol_0)
   Genes: kb|g.261661.CDS.285

114. 6-methyl-3-oxo-heptanoyl-ACP:NADP+ oxidoreductase (rxn05414_c0), EC 1.1.1.0
   6-methyl-3-oxo-heptanoyl-ACP + H+ + NADPH <=> NADP + 6-methyl-3-hydroxy-heptanoyl-ACP  (cytosol_0)
   Genes: kb|g.261661.CDS.514 or kb|g.261661.CDS.507 or kb|g.261661.CDS.150 or kb|g.261661.CDS.312

115. isotetradecanoyl-1-acylglycerol-3-phosphate O-acyltransferase (rxn10216_c0), EC 2.3.1.51
   1-isotetradecanoyl-sn-glycerol 3-phosphate + fa1coa => CoA + 1,2-diisotetradecanoyl-sn-glycerol 3-phosphate  (cytosol_0)
   Genes: kb|g.261661.CDS.224

116. isotetradecanoyl-phosphatidate cytidylyltransferase (rxn10222_c0), EC 2.7.7.41
   1,2-diisotetradecanoyl-sn-glycerol 3-phosphate + CTP <=> CDP-1,2-diisotetradecanoylglycerol + PPi  (cytosol_0)
   Genes: kb|g.261661.CDS.285

117. 15-methyl-3-oxo-hexa-decanoyl-ACP:NADP+ oxidoreductase (rxn05405_c0), EC 1.1.1.0
   15-methyl-3-oxo-hexa-decanoyl-ACP + H+ + NADPH <=> NADP + 15-methyl-3-hydroxy-hexa-decanoyl-ACP  (cytosol_0)
   Genes: kb|g.261661.CDS.514 or kb|g.261661.CDS.507 or kb|g.261661.CDS.150 or kb|g.261661.CDS.312

118. 14-methyl-trans-pentadec-2-enoyl-ACP:NAD+ oxidoreductase (A-specific) (rxn05450_c0), EC 1.3.1.0
   14-methyl-trans-pentadec-2-enoyl-ACP + H+ + NADH => 14-methyl-pentadecanoyl-ACP + NAD  (cytosol_0)
   Genes: kb|g.261661.CDS.311

119. 1-tetradecanoyl-sn-glycerol 3-phosphate O-acyltransferase (n-C14:0) (rxn08084_c0), EC 2.3.1.51
   1-tetradecanoyl-sn-glycerol 3-phosphate + Myristoyl-ACP => 1,2-ditetradecanoyl-sn-glycerol 3-phosphate + ACP  (cytosol_0)
   Genes: kb|g.261661.CDS.224

120. 7-methyl-3-oxo-octanoyl-ACP:NADP+ oxidoreductase (rxn05389_c0), EC 1.1.1.0
   H+ + 7-methyl-3-oxo-octanoyl-ACP + NADPH <=> NADP + 7-methyl-3-hydroxy-octanoyl-ACP  (cytosol_0)
   Genes: kb|g.261661.CDS.514 or kb|g.261661.CDS.507 or kb|g.261661.CDS.150 or kb|g.261661.CDS.312

121. stearoyl-1-acylglycerol-3-phosphate O-acyltransferase (rxn10213_c0), EC 2.3.1.51
   1-octadecanoyl-sn-glycerol 3-phosphate + strcoa => 1,2-dioctadecanoyl-sn-glycerol 3-phosphate + CoA  (cytosol_0)
   Genes: kb|g.261661.CDS.224

122. 14-methyl-3-oxo-hexa-decanoyl-ACP:NADP+ oxidoreductase (rxn05380_c0), EC 1.1.1.0
   H+ + 14-methyl-3-oxo-hexa-decanoyl-ACP + NADPH <=> 14-methyl-3-hydroxy-hexa-decanoyl-ACP + NADP  (cytosol_0)
   Genes: kb|g.261661.CDS.514 or kb|g.261661.CDS.507 or kb|g.261661.CDS.150 or kb|g.261661.CDS.312

123. (S)-2-methylbutanoyl-CoA:oxygen 2,3-oxidoreductase (rxn02268_c0), EC 1.3.99.2
   2 2-Methylbutyryl-CoA + O2 => 2 H2O + 2 Tiglyl-CoA  (cytosol_0)
   Genes: kb|g.261661.CDS.638 or kb|g.261661.CDS.151

124. rxn04132 (rxn04132_c0)
   H2O + 5-Hydroxyisourate => CO2 + (R)-Allantoin  (cytosol_0)
   Genes: unknown gene

125. rxn04133 (rxn04133_c0)
   H2O + 5-Hydroxyisourate => Allantoin + CO2  (cytosol_0)
   Genes: unknown gene

126. EX H (EX_cpd00067_e0)
   H+ <=> H_b  (extracellular_0)

127. (S)-2-Aceto-2-hydroxybutanoate pyruvate-lyase (carboxylating) (rxn03194_c0), EC 2.2.1.6
   2-Hydroxyethyl-ThPP + 2-Oxobutyrate <=> 2-Aceto-2-hydroxybutanoate + TPP  (cytosol_0)
   Genes: (kb|g.261661.CDS.251 or kb|g.261661.CDS.273) and kb|g.261661.CDS.274

128. 2-Acetolactate pyruvate-lyase (carboxylating) (rxn02185_c0), EC 2.2.1.6
   ALCTT + TPP <=> 2-Hydroxyethyl-ThPP + Pyruvate  (cytosol_0)
   Genes: (kb|g.261661.CDS.251 or kb|g.261661.CDS.273) and kb|g.261661.CDS.274

Genes: kb|g.261661.CDS.335, kb|g.261661.CDS.224, kb|g.261661.CDS.488, kb|g.261661.CDS.97, kb|g.261661.CDS.103, kb|g.261661.CDS.96, kb|g.261661.CDS.638, kb|g.261661.CDS.151, kb|g.261661.CDS.452, kb|g.261661.CDS.694, kb|g.261661.CDS.672, kb|g.261661.CDS.669, kb|g.261661.CDS.252, kb|g.261661.CDS.514, kb|g.261661.CDS.507, kb|g.261661.CDS.150, kb|g.261661.CDS.312, kb|g.261661.CDS.311, kb|g.261661.CDS.623, kb|g.261661.CDS.624, kb|g.261661.CDS.285, kb|g.261661.CDS.238, kb|g.261661.CDS.522, kb|g.261661.CDS.60, kb|g.261661.CDS.632, kb|g.261661.CDS.292, kb|g.261661.CDS.243, kb|g.261661.CDS.433, kb|g.261661.CDS.259, kb|g.261661.CDS.431, kb|g.261661.CDS.305, kb|g.261661.CDS.263, kb|g.261661.CDS.281, kb|g.261661.CDS.250, kb|g.261661.CDS.306, kb|g.261661.CDS.270, kb|g.261661.CDS.298, kb|g.261661.CDS.78, kb|g.261661.CDS.218, kb|g.261661.CDS.309, kb|g.261661.CDS.207, kb|g.261661.CDS.308, kb|g.261661.CDS.93, kb|g.261661.CDS.58, kb|g.261661.CDS.271, kb|g.261661.CDS.269, kb|g.261661.CDS.606, kb|g.261661.CDS.55, kb|g.261661.CDS.200, kb|g.261661.CDS.264, kb|g.261661.CDS.84, kb|g.261661.CDS.83, kb|g.261661.CDS.420, kb|g.261661.CDS.419, kb|g.261661.CDS.262, kb|g.261661.CDS.350, kb|g.261661.CDS.205, kb|g.261661.CDS.57, kb|g.261661.CDS.517, kb|g.261661.CDS.31, kb|g.261661.CDS.516, kb|g.261661.CDS.33, kb|g.261661.CDS.79, kb|g.261661.CDS.80, kb|g.261661.CDS.245, kb|g.261661.CDS.91, kb|g.261661.CDS.275, kb|g.261661.CDS.68, kb|g.261661.CDS.251, kb|g.261661.CDS.273, kb|g.261661.CDS.274, kb|g.261661.CDS.63, kb|g.261661.CDS.197, kb|g.261661.CDS.206